One subsystem of Path2Models BMID000000140249, a genome-scale metabolic model of Granulicella mallensis (strain ATCC BAA-1857 / DSM 23137 / MP5ACTX8): 12 reactions and 13 genes.
The model assigns no subsystems; reactions are grouped by the KEGG pathway of their KEGG reaction, so a group may be only a fragment of its pathway. Arrows are two-way because the pipeline did not curate directions.

1. 6-phospho-D-gluconate:NADP+ 2-oxidoreductase (decarboxylating), EC 1.1.1.-, 1.1.1.44
   CO(2) + D-ribulose 5-phosphate(2-) + NADPH ⇌ 6-phosphonatooxy-D-gluconate + NADP(+)  (intracellular)
   Genes: AciX8_0658 or AciX8_2885 or AciX8_4661

2. D-glucose-6-phosphate:NADP+ 1-oxidoreductase, EC 1.1.1.49
   H(+) + 6-O-phosphono-D-glucono-1,5-lactone + NADPH ⇌ NADP(+) + beta-D-glucose 6-phosphate(2-)  (intracellular)
   Genes: AciX8_1464 or AciX8_4660

3. Isocitrate:NADP+ oxidoreductase (decarboxylating), EC 1.1.1.42
   CO(2) + 2-oxoglutarate + NADPH ⇌ NADP(+) + isocitrate(3-)  (intracellular)
   Genes: AciX8_1286 or AciX8_3687

4. S-adenosylmethioninamine:spermidine 3-aminopropyltransferase, EC 2.5.1.16, 2.5.1.22
   H(+) + 5'-S-methyl-5'-thioadenosine + spermine(4+) ⇌ spermidine(3+) + S-adenosylmethioninaminium  (intracellular)
   Genes: AciX8_2814

5. S-adenosylmethioninamine:putrescine 3-aminopropyltransferase, EC 2.5.1.16
   H(+) + spermidine(3+) + 5'-S-methyl-5'-thioadenosine ⇌ putrescine + S-adenosylmethioninaminium  (intracellular)
   Genes: AciX8_2814

6. S-adenosylmethioninamine:cadaverine 3-aminopropyltransferase, EC 2.5.1.16
   H(+) + 5'-S-methyl-5'-thioadenosine + aminopropylcadaverine ⇌ S-adenosylmethioninaminium + cadaverine  (intracellular)
   Genes: AciX8_2814

7. (5-Glutamyl)-peptide:amino-acid 5-glutamyltransferase, EC 2.3.2.2
   H2O + R-S-Glutathione ⇌ H(+) + R-S-Cysteinylglycine + L-glutamate  (intracellular)
   Genes: AciX8_0051 or AciX8_2435

8. R04951, EC 3.4.11.1, 3.4.11.2, 3.4.11.23, 3.4.13.-
   H2O + R-S-Cysteinylglycine ⇌ S-alkyl-L-cysteine + glycine  (intracellular)
   Genes: AciX8_1782

9. L-cysteinylglycine dipeptidase, EC 3.4.11.1, 3.4.11.2, 3.4.11.23, 3.4.13.-, 3.4.13.18, 3.4.13.3
   H2O + L-cysteinylglycine ⇌ glycine + L-cysteine zwitterion  (intracellular)
   Genes: AciX8_1782

10. glutathione gamma-glutamylaminopeptidase, EC 2.3.2.2, 3.4.11.4, 3.4.19.13
   H2O + glutathione ⇌ L-cysteinylglycine + L-glutamate  (intracellular)
   Genes: AciX8_0051 or AciX8_2435

11. glutathione:L-amino-acid 5-glutamyltransferase, EC 2.3.2.2
   H(+) + an L-amino acid + glutathione ⇌ 5-L-glutamyl amino acid + L-cysteinylglycine  (intracellular)
   Genes: AciX8_0051 or AciX8_2435

12. glutathione:hydrogen-peroxide oxidoreductase, EC 1.11.1.9
   hydrogen peroxide + 2 glutathione ⇌ glutathione disulfide(2-) + 2 H2O  (intracellular)
   Genes: AciX8_2759 or AciX8_2858

Genes: AciX8_0658, AciX8_2885, AciX8_4661, AciX8_1464, AciX8_4660, AciX8_2814, AciX8_0051, AciX8_2435, AciX8_2759, AciX8_2858, AciX8_1286, AciX8_3687, AciX8_1782

Subsystem: Glutathione metabolism